isoleucinebiosynthesisIV in an organism or community that the file does not name
Subsystem of PlantCoreMetabolism v2.0.0 (corihart/Thesis_code), a genome-scale metabolic model of an organism or community that the file does not name. It holds 5 reactions.

reaction | equation | compartment | EC | gene rule | PMID
ACETOOHBUTSYN-RXN:Acetolactate synthase | 2-OXOBUTANOATE + Pyruvate + H+ => CARBON-DIOXIDE + 2-ACETO-2-HYDROXY-BUTYRATE | plastid | 2.2.1.6 | - | -
ACETOOHBUTREDUCTOISOM-RXN:Ketol-acid reductoisomerase | NADPH + 2-ACETO-2-HYDROXY-BUTYRATE + H+ => 1-KETO-2-METHYLVALERATE + NADP | plastid | 1.1.1.86 | - | -
DIHYDROXYMETVALDEHYDRAT-RXN:Dihydroxy-acid dehydratase | 1-KETO-2-METHYLVALERATE => H2O + 2-KETO-3-METHYL-VALERATE | plastid | 4.2.1.9 | - | -
BRANCHED-CHAINAMINOTRANSFERILEU-RXN:Branched-chain amino acid aminotransferase | 2-KETOGLUTARATE + L-Isoleucine <=> L-Glutamate + 2-KETO-3-METHYL-VALERATE | plastid | 2.6.1.42 | - | -
BRANCHED-CHAINAMINOTRANSFERILEU-RXN:Branched-chain amino acid aminotransferase | L-Isoleucine + 2-KETOGLUTARATE <=> L-Glutamate + 2-KETO-3-METHYL-VALERATE | mitochondrion | 2.6.1.42 | - | -